SRR9220738.asm1 (Gibbons-Lab/2021_microbiome_course_data): ATP-driven transport
Organism: an organism or community that the file does not name
12 reactions and 16 genes.
The model file names no subsystems; reactions are grouped by the subsystem or pathway that their identifiers have in BiGG, VMH, KEGG or MetaCyc, so a group may be only a fragment of its pathway.

1. L-arginine transport via ABC system, EC 3.6.3.21
   L-Arginine [extracellular space] + ATP [cytosol] + H2O [cytosol] -> ADP [cytosol] + L-Arginine [cytosol] + H+ [cytosol] + Phosphate [cytosol]
   Genes: k141_35_124 or k141_35_125 or k141_35_236 or k141_35_353 or k141_7_6 or (k141_35_124 and k141_35_125) or (k141_35_124 and k141_35_125 and k141_35_235)

2. L-asparagine transport via ABC system
   L-Asparagine [extracellular space] + ATP [cytosol] + H2O [cytosol] -> ADP [cytosol] + L-Asparagine [cytosol] + H+ [cytosol] + Phosphate [cytosol]
   Genes: k141_35_124 or k141_35_125 or k141_35_236 or k141_35_353 or k141_7_6

3. Glycine transport via ABC system
   ATP [cytosol] + Glycine [extracellular space] + H2O [cytosol] -> ADP [cytosol] + Glycine [cytosol] + H+ [cytosol] + Phosphate [cytosol]
   Genes: k141_35_124 or k141_35_125 or k141_35_236 or k141_35_353 or k141_7_6

4. L-lysine transport via ABC system, EC 3.6.3.21
   ATP [cytosol] + H2O [cytosol] + L-Lysine [extracellular space] -> ADP [cytosol] + H+ [cytosol] + L-Lysine [cytosol] + Phosphate [cytosol]
   Genes: k141_35_124 or k141_35_125 or k141_35_236 or k141_35_33 or k141_35_353 or k141_7_6

5. NAabc
   ATP [cytosol] + H2O [cytosol] + Sodium [extracellular space] -> ADP [cytosol] + H+ [cytosol] + Sodium [cytosol] + Phosphate [cytosol]
   Genes: k141_33_101 or k141_33_94

6. NO3abc
   ATP [cytosol] + H2O [cytosol] + Nitrate [extracellular space] -> ADP [cytosol] + H+ [cytosol] + Nitrate [cytosol] + Phosphate [cytosol]
   Genes: k141_3_16

7. PHEabc
   ATP [cytosol] + H2O [cytosol] + L-Phenylalanine [extracellular space] -> ADP [cytosol] + H+ [cytosol] + L-Phenylalanine [cytosol] + Phosphate [cytosol]
   Genes: k141_35_124 or k141_35_125 or k141_35_236 or k141_35_353 or k141_7_6

8. Raffinose transport via ABC system (import)
   ATP [cytosol] + H2O [cytosol] + Raffinose [extracellular space] -> ADP [cytosol] + H+ [cytosol] + Phosphate [cytosol] + Raffinose [cytosol]
   Genes: k141_17_16 and k141_17_17

9. L-serine transport via ABC system
   ATP [cytosol] + H2O [cytosol] + L-Serine [extracellular space] -> ADP [cytosol] + H+ [cytosol] + Phosphate [cytosol] + L-Serine [cytosol]
   Genes: k141_35_124 or k141_35_125 or k141_35_236 or k141_35_353 or k141_7_6

10. L-threonine transport via ABC system
   ATP [cytosol] + H2O [cytosol] + L-Threonine [extracellular space] -> ADP [cytosol] + H+ [cytosol] + Phosphate [cytosol] + L-Threonine [cytosol]
   Genes: k141_35_124 or k141_35_125 or k141_35_236 or k141_35_353 or k141_7_6 or (k141_7_29 and k141_7_30 and k141_7_31 and k141_7_32)

11. TRPabc
   ATP [cytosol] + H2O [cytosol] + L-Tryptophan [extracellular space] -> ADP [cytosol] + H+ [cytosol] + Phosphate [cytosol] + L-Tryptophan [cytosol]
   Genes: k141_35_124 or k141_35_125 or k141_35_236 or k141_35_353 or k141_7_6

12. TYRabc
   ATP [cytosol] + H2O [cytosol] + L-Tyrosine [extracellular space] -> ADP [cytosol] + H+ [cytosol] + Phosphate [cytosol] + L-Tyrosine [cytosol]
   Genes: k141_35_124 or k141_35_125 or k141_35_236 or k141_35_353 or k141_7_6

Genes: k141_35_124, k141_35_125, k141_35_236, k141_35_353, k141_7_6, k141_35_235, k141_35_33, k141_33_101, k141_33_94, k141_3_16, k141_17_16, k141_17_17, k141_7_29, k141_7_30, k141_7_31, k141_7_32